One subsystem of lane122s000535_bin.1.p (franciscozorrilla/soil_auxo), a genome-scale metabolic model of an organism or community that the file does not name: 69 reactions and 5 genes.
The model file names no subsystems; reactions are grouped by the subsystem or pathway that their identifiers have in BiGG, VMH, KEGG or MetaCyc, so a group may be only a fragment of its pathway.

1. 2-acyl-glycerophospho-ethanolamine acyltransferase (n-C12:0)
   2-Acyl-sn-glycero-3-phosphoethanolamine (n-C12:0) + ATP + Dodecanoate (n-C12:0) => AMP + Phosphatidylethanolamine (didodecanoyl, n-C12:0) + Diphosphate  (cytosol)
   MetaNetX MNXR94757

2. 2-acyl-glycerophospho-ethanolamine acyltransferase (n-C14:1)
   2-Acyl-sn-glycero-3-phosphoethanolamine (n-C14:1) + ATP + Tetradecenoate (n-C14:1) => AMP + Phosphatidylethanolamine (ditetradec-7-enoyl, n-C14:1) + Diphosphate  (cytosol)
   MetaNetX MNXR94759

3. 2-acyl-glycerophospho-ethanolamine acyltransferase (n-C18:0), EC 2.3.1.40
   2-Acyl-sn-glycero-3-phosphoethanolamine (n-C18:0) + ATP + Octadecanoate (n-C18:0) => AMP + Phosphatidylethanolamine (dioctadecanoyl, n-C18:0) + Diphosphate  (cytosol)
   MetaNetX MNXR94762

4. Diacylglycerol kinase (n-C12:0)
   1,2-Diacyl-sn-glycerol (didodecanoyl, n-C12:0) + ATP => ADP + H+ + 1,2-didodecanoyl-sn-glycerol 3-phosphate  (cytosol)
   Genes: NODE_5_length_314516_cov_158_740885_238
   MetaNetX MNXR97091

5. CDP-diacylglycerol synthetase (n-C12:0), EC 2.7.7.41
   CTP + H+ + 1,2-didodecanoyl-sn-glycerol 3-phosphate => CDP-1,2-didodecanoylglycerol + Diphosphate  (cytosol)
   Genes: NODE_14_length_87805_cov_157_870247_79
   MetaNetX MNXR97154

6. Phosphatidylglycerol synthase (n-C12:0), EC 2.7.8.5
   CDP-1,2-didodecanoylglycerol + Glycerol 3-phosphate => CMP + H+ + Phosphatidylglycerophosphate (didodecanoyl, n-C12:0)  (cytosol)
   MetaNetX MNXR102589

7. Phosphatidylglycerol phosphate phosphatase (n-C14:0), EC 3.1.3.27
   H2O + Phosphatidylglycerophosphate (didodecanoyl, n-C12:0) => Phosphatidylglycerol (didodecanoyl, n-C12:0) + Phosphate  (cytosol)
   MetaNetX MNXR102560

8. Diacylglycerol kinase (n-C14:0)
   1,2-Diacyl-sn-glycerol (ditetradecanoyl, n-C14:0) + ATP => ADP + H+ + 1,2-ditetradecanoyl-sn-glycerol 3-phosphate  (cytosol)
   Genes: NODE_5_length_314516_cov_158_740885_238
   MetaNetX MNXR97092

9. CDP-diacylglycerol synthetase (n-C14:0), EC 2.7.7.41
   CTP + H+ + 1,2-ditetradecanoyl-sn-glycerol 3-phosphate => CDP-1,2-ditetradecanoylglycerol + Diphosphate  (cytosol)
   Genes: NODE_14_length_87805_cov_157_870247_79
   MetaNetX MNXR97155

10. Phosphatidylglycerol synthase (n-C14:0)
   CDP-1,2-ditetradecanoylglycerol + Glycerol 3-phosphate => CMP + H+ + Phosphatidylglycerophosphate (ditetradecanoyl, n-C14:0)  (cytosol)
   MetaNetX MNXR102590

11. Phosphatidylglycerol phosphate phosphatase (n-C14:0)
   H2O + Phosphatidylglycerophosphate (ditetradecanoyl, n-C14:0) => Phosphatidylglycerol (ditetradecanoyl, n-C14:0) + Phosphate  (cytosol)
   MetaNetX MNXR102561

12. Diacylglycerol kinase (n-C14:1)
   1,2-Diacyl-sn-glycerol (ditetradec-7-enoyl, n-C14:1) + ATP => ADP + H+ + 1,2-ditetradec-7-enoyl-sn-glycerol 3-phosphate  (cytosol)
   Genes: NODE_5_length_314516_cov_158_740885_238
   MetaNetX MNXR97093

13. CDP-diacylglycerol synthetase (n-C14:1), EC 2.7.7.41
   CTP + H+ + 1,2-ditetradec-7-enoyl-sn-glycerol 3-phosphate => CDP-1,2-ditetradec-7-enoylglycerol + Diphosphate  (cytosol)
   Genes: NODE_14_length_87805_cov_157_870247_79
   MetaNetX MNXR97156

14. Phosphatidylglycerol synthase (n-C14:1)
   CDP-1,2-ditetradec-7-enoylglycerol + Glycerol 3-phosphate => CMP + H+ + Phosphatidylglycerophosphate (ditetradec-7-enoyl, n-C14:1)  (cytosol)
   MetaNetX MNXR102591

15. Phosphatidylglycerol phosphate phosphatase (n-C14:1)
   H2O + Phosphatidylglycerophosphate (ditetradec-7-enoyl, n-C14:1) => Phosphatidylglycerol (ditetradec-7-enoyl, n-C14:1) + Phosphate  (cytosol)
   MetaNetX MNXR102562

16. Diacylglycerol kinase (n-C16:0), EC 2.7.1.107
   1,2-Diacyl-sn-glycerol (dihexadecanoyl, n-C16:0) + ATP => ADP + H+ + 1,2-dihexadecanoyl-sn-glycerol 3-phosphate  (cytosol)
   Genes: NODE_5_length_314516_cov_158_740885_238
   MetaNetX MNXR97094

17. CDP-diacylglycerol synthetase (n-C16:0), EC 2.7.7.41
   CTP + H+ + 1,2-dihexadecanoyl-sn-glycerol 3-phosphate => CDP-1,2-dihexadecanoylglycerol + Diphosphate  (cytosol)
   Genes: NODE_14_length_87805_cov_157_870247_79
   MetaNetX MNXR97157

18. Phosphatidylglycerol synthase (n-C16:0), EC 2.7.8.5
   CDP-1,2-dihexadecanoylglycerol + Glycerol 3-phosphate => CMP + H+ + Phosphatidylglycerophosphate (dihexadecanoyl, n-C16:0)  (cytosol)
   MetaNetX MNXR102592

19. Phosphatidylglycerol phosphate phosphatase (n-C16:0), EC 3.1.3.27
   H2O + Phosphatidylglycerophosphate (dihexadecanoyl, n-C16:0) => Phosphatidylglycerol (dihexadecanoyl, n-C16:0) + Phosphate  (cytosol)
   MetaNetX MNXR102563

20. Diacylglycerol kinase (n-C16:1)
   1,2-Diacyl-sn-glycerol (dihexadec-9-enoyl, n-C16:1) + ATP => ADP + H+ + 1,2-dihexadec-9-enoyl-sn-glycerol 3-phosphate  (cytosol)
   Genes: NODE_5_length_314516_cov_158_740885_238
   MetaNetX MNXR97097

21. CDP-diacylglycerol synthetase (n-C16:1), EC 2.7.7.41
   CTP + H+ + 1,2-dihexadec-9-enoyl-sn-glycerol 3-phosphate => CDP-1,2-dihexadec-9-enoylglycerol + Diphosphate  (cytosol)
   Genes: NODE_14_length_87805_cov_157_870247_79
   MetaNetX MNXR97159

22. Phosphatidylglycerol synthase (n-C16:1), EC 2.7.8.5
   CDP-1,2-dihexadec-9-enoylglycerol + Glycerol 3-phosphate => CMP + H+ + Phosphatidylglycerophosphate (dihexadec-9-enoyl, n-C16:1)  (cytosol)
   MetaNetX MNXR102594

23. Phosphatidylglycerol phosphate phosphatase (n-C16:1), EC 3.1.3.27
   H2O + Phosphatidylglycerophosphate (dihexadec-9-enoyl, n-C16:1) => Phosphatidylglycerol (dihexadec-9-enoyl, n-C16:1) + Phosphate  (cytosol)
   MetaNetX MNXR102565

24. Diacylglycerol kinase (n-C18:0)
   1,2-Diacyl-sn-glycerol (dioctadecanoyl, n-C18:0) + ATP => ADP + H+ + 1,2-dioctadecanoyl-sn-glycerol 3-phosphate  (cytosol)
   Genes: NODE_5_length_314516_cov_158_740885_238
   MetaNetX MNXR97098

25. CDP-diacylglycerol synthetase (n-C18:0), EC 2.7.7.41
   CTP + H+ + 1,2-dioctadecanoyl-sn-glycerol 3-phosphate => CDP-1,2-dioctadecanoylglycerol + Diphosphate  (cytosol)
   Genes: NODE_14_length_87805_cov_157_870247_79
   MetaNetX MNXR97160

26. Phosphatidylglycerol synthase (n-C18:0), EC 2.7.8.5
   CDP-1,2-dioctadecanoylglycerol + Glycerol 3-phosphate => CMP + H+ + Phosphatidylglycerophosphate (dioctadecanoyl, n-C18:0)  (cytosol)
   MetaNetX MNXR102595

27. Phosphatidylglycerol phosphate phosphatase (n-C18:0), EC 3.1.3.27
   H2O + Phosphatidylglycerophosphate (dioctadecanoyl, n-C18:0) => Phosphatidylglycerol (dioctadecanoyl, n-C18:0) + Phosphate  (cytosol)
   MetaNetX MNXR102566

28. Diacylglycerol kinase (n-C18:1)
   1,2-Diacyl-sn-glycerol (dioctadec-11-enoyl, n-C18:1) + ATP => ADP + H+ + 1,2-dioctadec-11-enoyl-sn-glycerol 3-phosphate  (cytosol)
   Genes: NODE_5_length_314516_cov_158_740885_238
   MetaNetX MNXR97100

29. CDP-diacylglycerol synthetase (n-C18:1), EC 2.7.7.41
   CTP + H+ + 1,2-dioctadec-11-enoyl-sn-glycerol 3-phosphate => CDP-1,2-dioctadec-11-enoylglycerol + Diphosphate  (cytosol)
   Genes: NODE_14_length_87805_cov_157_870247_79
   MetaNetX MNXR97161

30. Phosphatidylglycerol synthase (n-C18:1), EC 2.7.8.5
   CDP-1,2-dioctadec-11-enoylglycerol + Glycerol 3-phosphate => CMP + H+ + Phosphatidylglycerophosphate (dioctadec-11-enoyl, n-C18:1)  (cytosol)
   MetaNetX MNXR102596

31. Phosphatidylglycerol phosphate phosphatase (n-C18:1), EC 3.1.3.27
   H2O + Phosphatidylglycerophosphate (dioctadec-11-enoyl, n-C18:1) => Phosphatidylglycerol (dioctadec-11-enoyl, n-C18:1) + Phosphate  (cytosol)
   MetaNetX MNXR102567

32. Glycerol 3 phosphate dehydrogenase  NAD, EC 1.1.1.8, 1.1.1.94
   Dihydroxyacetone phosphate + H+ + NADH <=> Glycerol 3-phosphate + NAD+  (cytosol)
   Genes: NODE_2_length_433707_cov_141_771905_175
   Rhea 11092, 11093; KEGG R00842; MetaNetX MNXR99876

33. Glycerophosphodiester phosphodiesterase (Glycerophosphocholine), EC 3.1.4.2, 3.1.4.46
   Sn-Glycero-3-phosphocholine + H2O => Choline + Glycerol 3-phosphate + H+  (cytosol)
   Genes: NODE_21_length_48299_cov_138_344780_37
   Rhea 16061, 16062; KEGG R01030; MetaNetX MNXR100410

34. Glycerophosphodiester phosphodiesterase (Glycerophosphocholine), EC 3.1.4.2, 3.1.4.46
   Sn-Glycero-3-phosphocholine + H2O => Choline + Glycerol 3-phosphate + H+  (periplasm)
   Rhea 16061, 16062; KEGG R01030; MetaNetX MNXR100410

35. Glycerophosphodiester phosphodiesterase (Glycerophosphoserine), EC 3.1.4.46
   Glycerophosphoserine + H2O => Glycerol 3-phosphate + H+ + L-Serine  (cytosol)
   Genes: NODE_21_length_48299_cov_138_344780_37
   Rhea 29875, 29876; MetaNetX MNXR100412

36. Glycerophosphodiester phosphodiesterase (Glycerophosphoglycerol), EC 3.1.4.46
   Glycerophosphoglycerol + H2O => Glycerol 3-phosphate + Glycerol + H+  (cytosol)
   Genes: NODE_21_length_48299_cov_138_344780_37
   MetaNetX MNXR100413

37. Glycerophosphodiester phosphodiesterase (Glycerophosphoinositol), EC 3.1.4.44
   Sn-Glycero-3-phospho-1-inositol + H2O => Glycerol 3-phosphate + H+ + Myo-Inositol  (cytosol)
   Genes: NODE_21_length_48299_cov_138_344780_37
   Rhea 16501, 16502; KEGG R01193; MetaNetX MNXR100414

38. Phosphatidylglycerol phosphate phosphatase (periplasm, n-C14:0), EC 3.1.3.27
   H2O + Phosphatidylglycerophosphate (didodecanoyl, n-C12:0) => Phosphatidylglycerol (didodecanoyl, n-C12:0) + Phosphate  (periplasm)
   MetaNetX MNXR102560

39. Cardiolipin synthase (periplasmic, n-C12:0)
   2 Phosphatidylglycerol (didodecanoyl, n-C12:0) <=> Cardiolipin (tetradodecanoyl, n-C12:0) + Glycerol  (periplasm)
   Genes: NODE_3_length_388158_cov_155_251432_18
   MetaNetX MNXR96781

40. Cardiolipin hydrolase (periplasm, n-C12:0)
   Cardiolipin (tetradodecanoyl, n-C12:0) + H2O => H+ + 1,2-didodecanoyl-sn-glycerol 3-phosphate + Phosphatidylglycerol (didodecanoyl, n-C12:0)  (periplasm)
   MetaNetX MNXR96774

41. Phosphatidate phosphatase (periplasmic, n-C12:0)
   H2O + 1,2-didodecanoyl-sn-glycerol 3-phosphate => 1,2-Diacyl-sn-glycerol (didodecanoyl, n-C12:0) + Phosphate  (periplasm)
   MetaNetX MNXR102347

42. Cardiolipin synthase (periplasmic, n-C14:0)
   2 Phosphatidylglycerol (ditetradecanoyl, n-C14:0) <=> Cardiolipin (tetratetradecanoyl, n-C14:0) + Glycerol  (periplasm)
   Genes: NODE_3_length_388158_cov_155_251432_18
   MetaNetX MNXR96782

43. Cardiolipin hydrolase (periplasm, n-C14:0)
   Cardiolipin (tetratetradecanoyl, n-C14:0) + H2O => H+ + 1,2-ditetradecanoyl-sn-glycerol 3-phosphate + Phosphatidylglycerol (ditetradecanoyl, n-C14:0)  (periplasm)
   MetaNetX MNXR96775

44. Phosphatidate phosphatase (periplasmic, n-C14:0)
   H2O + 1,2-ditetradecanoyl-sn-glycerol 3-phosphate => 1,2-Diacyl-sn-glycerol (ditetradecanoyl, n-C14:0) + Phosphate  (periplasm)
   MetaNetX MNXR102348

45. Cardiolipin synthase (periplasmic, n-C14:1)
   2 Phosphatidylglycerol (ditetradec-7-enoyl, n-C14:1) <=> Cardiolipin (tetratetradec-7-enoyl, n-C14:1) + Glycerol  (periplasm)
   Genes: NODE_3_length_388158_cov_155_251432_18
   MetaNetX MNXR96783

46. Cardiolipin hydrolase (periplasm, n-C14:1)
   Cardiolipin (tetratetradec-7-enoyl, n-C14:1) + H2O => H+ + 1,2-ditetradec-7-enoyl-sn-glycerol 3-phosphate + Phosphatidylglycerol (ditetradec-7-enoyl, n-C14:1)  (periplasm)
   MetaNetX MNXR96776

47. Phosphatidate phosphatase (periplasmic, n-C14:1)
   H2O + 1,2-ditetradec-7-enoyl-sn-glycerol 3-phosphate => 1,2-Diacyl-sn-glycerol (ditetradec-7-enoyl, n-C14:1) + Phosphate  (periplasm)
   MetaNetX MNXR102349

48. Cardiolipin synthase (periplasmic, n-C16:0)
   2 Phosphatidylglycerol (dihexadecanoyl, n-C16:0) <=> Cardiolipin (tetrahexadecanoyl, n-C16:0) + Glycerol  (periplasm)
   Genes: NODE_3_length_388158_cov_155_251432_18
   MetaNetX MNXR96784

49. Cardiolipin hydrolase (periplasm, n-C16:0)
   Cardiolipin (tetrahexadecanoyl, n-C16:0) + H2O => H+ + 1,2-dihexadecanoyl-sn-glycerol 3-phosphate + Phosphatidylglycerol (dihexadecanoyl, n-C16:0)  (periplasm)
   MetaNetX MNXR96777

50. Phosphatidate phosphatase (periplasmic, n-C16:0), EC 3.1.3.4
   H2O + 1,2-dihexadecanoyl-sn-glycerol 3-phosphate => 1,2-Diacyl-sn-glycerol (dihexadecanoyl, n-C16:0) + Phosphate  (periplasm)
   MetaNetX MNXR102350

51. Cardiolipin synthase (periplasmic, n-C16:1)
   2 Phosphatidylglycerol (dihexadec-9-enoyl, n-C16:1) <=> Cardiolipin (tetrahexadec-9-enoyl, n-C16:1) + Glycerol  (periplasm)
   Genes: NODE_3_length_388158_cov_155_251432_18
   MetaNetX MNXR96786

52. Cardiolipin hydrolase (periplasm, n-C16:1)
   Cardiolipin (tetrahexadec-9-enoyl, n-C16:1) + H2O => H+ + 1,2-dihexadec-9-enoyl-sn-glycerol 3-phosphate + Phosphatidylglycerol (dihexadec-9-enoyl, n-C16:1)  (periplasm)
   MetaNetX MNXR96778

53. Phosphatidate phosphatase (periplasmic, n-C16:1)
   H2O + 1,2-dihexadec-9-enoyl-sn-glycerol 3-phosphate => 1,2-Diacyl-sn-glycerol (dihexadec-9-enoyl, n-C16:1) + Phosphate  (periplasm)
   MetaNetX MNXR102353

54. Cardiolipin synthase (periplasmic, n-C18:0)
   2 Phosphatidylglycerol (dioctadecanoyl, n-C18:0) <=> Cardiolipin (tetraoctadecanoyl, n-C18:0) + Glycerol  (periplasm)
   Genes: NODE_3_length_388158_cov_155_251432_18
   MetaNetX MNXR96787

55. Cardiolipin hydrolase (periplasm, n-C18:0)
   Cardiolipin (tetraoctadecanoyl, n-C18:0) + H2O => H+ + 1,2-dioctadecanoyl-sn-glycerol 3-phosphate + Phosphatidylglycerol (dioctadecanoyl, n-C18:0)  (periplasm)
   MetaNetX MNXR96779

56. Phosphatidate phosphatase (periplasmic, n-C18:0)
   H2O + 1,2-dioctadecanoyl-sn-glycerol 3-phosphate => 1,2-Diacyl-sn-glycerol (dioctadecanoyl, n-C18:0) + Phosphate  (periplasm)
   MetaNetX MNXR102354

57. Cardiolipin synthase (periplasmic, n-C18:1)
   2 Phosphatidylglycerol (dioctadec-11-enoyl, n-C18:1) <=> Cardiolipin (tetraoctadec-11-enoyl, n-C18:1) + Glycerol  (periplasm)
   Genes: NODE_3_length_388158_cov_155_251432_18
   MetaNetX MNXR96788

58. Cardiolipin hydrolase (periplasm, n-C18:1)
   Cardiolipin (tetraoctadec-11-enoyl, n-C18:1) + H2O => H+ + 1,2-dioctadec-11-enoyl-sn-glycerol 3-phosphate + Phosphatidylglycerol (dioctadec-11-enoyl, n-C18:1)  (periplasm)
   MetaNetX MNXR96780

59. Phosphatidate phosphatase (periplasmic, n-C18:1)
   H2O + 1,2-dioctadec-11-enoyl-sn-glycerol 3-phosphate => 1,2-Diacyl-sn-glycerol (dioctadec-11-enoyl, n-C18:1) + Phosphate  (periplasm)
   MetaNetX MNXR102356

60. Phosphatidylglycerol phosphate phosphatase (periplasm, n-C14:0)
   H2O + Phosphatidylglycerophosphate (ditetradecanoyl, n-C14:0) => Phosphatidylglycerol (ditetradecanoyl, n-C14:0) + Phosphate  (periplasm)
   MetaNetX MNXR102561

61. Phosphatidylglycerol phosphate phosphatase (periplasm, n-C14:1)
   H2O + Phosphatidylglycerophosphate (ditetradec-7-enoyl, n-C14:1) => Phosphatidylglycerol (ditetradec-7-enoyl, n-C14:1) + Phosphate  (periplasm)
   MetaNetX MNXR102562

62. Phosphatidylglycerol phosphate phosphatase (periplasm, n-C16:0), EC 3.1.3.27
   H2O + Phosphatidylglycerophosphate (dihexadecanoyl, n-C16:0) => Phosphatidylglycerol (dihexadecanoyl, n-C16:0) + Phosphate  (periplasm)
   MetaNetX MNXR102563

63. Phosphatidylglycerol phosphate phosphatase (periplasm, n-C16:1), EC 3.1.3.27
   H2O + Phosphatidylglycerophosphate (dihexadec-9-enoyl, n-C16:1) => Phosphatidylglycerol (dihexadec-9-enoyl, n-C16:1) + Phosphate  (periplasm)
   MetaNetX MNXR102565

64. Phosphatidylglycerol phosphate phosphatase (periplasm, n-C18:0), EC 3.1.3.27
   H2O + Phosphatidylglycerophosphate (dioctadecanoyl, n-C18:0) => Phosphatidylglycerol (dioctadecanoyl, n-C18:0) + Phosphate  (periplasm)
   MetaNetX MNXR102566

65. Phosphatidylglycerol phosphate phosphatase (periplasm, n-C18:1), EC 3.1.3.27
   H2O + Phosphatidylglycerophosphate (dioctadec-11-enoyl, n-C18:1) => Phosphatidylglycerol (dioctadec-11-enoyl, n-C18:1) + Phosphate  (periplasm)
   MetaNetX MNXR102567

66. Phospholipase A1 (phosphatidylethanolamine, n-C12:0) (periplasm)
   H2O + Phosphatidylethanolamine (didodecanoyl, n-C12:0) => 2-Acyl-sn-glycero-3-phosphoethanolamine (n-C12:0) + Dodecanoate (n-C12:0) + H+  (periplasm)
   MetaNetX MNXR102974

67. Phospholipase A1 (phosphatidylethanolamine, n-C14:1) (periplasm)
   H2O + Phosphatidylethanolamine (ditetradec-7-enoyl, n-C14:1) => 2-Acyl-sn-glycero-3-phosphoethanolamine (n-C14:1) + H+ + Tetradecenoate (n-C14:1)  (periplasm)
   MetaNetX MNXR102976

68. Phospholipase A1 (phosphatidylethanolamine, n-C18:0) (periplasm), EC 3.1.1.32
   H2O + Phosphatidylethanolamine (dioctadecanoyl, n-C18:0) => 2-Acyl-sn-glycero-3-phosphoethanolamine (n-C18:0) + H+ + Octadecanoate (n-C18:0)  (periplasm)
   MetaNetX MNXR102979

69. Sulfite reductase
   5 H+ + 3 NADH + Sulfite => 3 H2O + Hydrogen sulfide + 3 NAD+  (cytosol)
   KEGG R10146; MetaNetX MNXR104457

Subsystem: Glycerophospholipid metabolism